One subsystem of 2_gapfilling_blastp (AuReMe/MeneVal), a genome-scale metabolic model of an organism or community that the file does not name: 5 reactions and 5 genes.

reaction | equation | compartment | EC | gene rule | PMID
Pyridoxamine kinase | ATP + pyridoxine => H+ + ADP + pyridoxine 5'-phosphate | cytosol | - | (c2028) or (c2953) | -
Pyridoxamine 5'-phosphate oxidase | dioxygen + pyridoxine 5'-phosphate => hydrogen peroxide + pyridoxal 5'-phosphate | cytosol | - | c2030 | -
Amidophosphoribosyltransferase | 5-phospho-β-D-ribosylamine + L-glutamate + diphosphate <=> 5-phospho-α-D-ribose 1-diphosphate + L-glutamine + H2O | cytosol | - | c2856 | -
Pyridoxamine kinase | pyridoxal + ATP => ADP + pyridoxal 5'-phosphate + H+ | cytosol | - | (c2028) or (c2953) | -
Phosphomethylpyrimidine kinase | 4-amino-2-methyl-5-(phosphooxymethyl)pyrimidine + ATP => 4-amino-2-methyl-5-(diphosphooxymethyl)pyrimidine + ADP | cytosol | - | c2630 | -

Subsystem: 4-amino-2-methyl-5-diphosphomethylpyrimidine biosynthesis II